One subsystem of Ruminococcus gnavus ATCC 29149 (cgj-tang/MAMBO_MCMC_run), a genome-scale metabolic model of Mediterraneibacter gnavus ATCC 29149: 4 reactions and 4 genes.
The model file names no subsystems; reactions are grouped by the subsystem or pathway that their identifiers have in BiGG, VMH, KEGG or MetaCyc, so a group may be only a fragment of its pathway.

1. acetyl-CoA carboxylase, EC 6.4.1.2
   Acetyl-CoA + ATP + Bicarbonate → ADP + H+ + Malonyl-CoA + phosphate  (cytosol)
   Genes: 0000000.0.peg.275

2. Malonyl-CoA-ACP transacylase, EC 2.3.1.85
   acyl carrier protein + Malonyl-CoA ⇌ CoA + Malonyl-[acyl-carrier protein]  (cytosol)
   Genes: 0000000.0.peg.1434

3. beta-ketoacyl-ACP synthase, EC 2.3.1.41
   Acetyl-ACP + H+ + Malonyl-[acyl-carrier protein] → acyl carrier protein + Acetoacetyl-ACP + CO2  (cytosol)
   Genes: 0000000.0.peg.1431 and 0000000.0.peg.1436

4. Acetyl-CoA ACP transacylase, EC 2.3.1.38
   acyl carrier protein + Acetyl-CoA ⇌ Acetyl-ACP + CoA  (cytosol)
   Genes: 0000000.0.peg.1431 and 0000000.0.peg.1436

Subsystem: Membrane Lipid Metabolism